One subsystem of Path2Models BMID000000141008, a genome-scale metabolic model of Yersinia enterocolitica serotype O:8 / biotype 1B (strain 8081): 2 reactions and 4 genes.
The model assigns no subsystems; reactions are grouped by the KEGG pathway of their KEGG reaction, so a group may be only a fragment of its pathway. Arrows are two-way because the pipeline did not curate directions.

- H(+) + D-alanyl-D-alanine + ADP + phosphate ⇌ 2 D-alanine zwitterion + ATP in the intracellular. D-alanine:D-alanine ligase (ADP-forming) (EC 6.3.2.4), encoded by YE0674 or YE3211.
- D-alanine zwitterion ⇌ L-alanine zwitterion in the intracellular. alanine racemase (EC 5.1.1.1), encoded by YE2280 or YE3848.

Genes: YE0674, YE3211, YE2280, YE3848

Subsystem: D-Alanine metabolism